AGORA2 Campylobacter jejuni subsp jejuni 2008 894: Vitamin A metabolism
Organism: Campylobacter jejuni subsp jejuni 2008 894
4 reactions and 5 genes.

- NAD+ + All-trans-Retinol <=> H+ + NADH + All-trans-Retinal in the cytosol. Retinol Dehydrogenase (All-Trans) (EC 1.1.1.1, 1.1.1.105), encoded by WP_002878272.1 or CJE146_RS02580.
- All-trans-Retinol <=> 11-cis-retinol in the cytosol. Retinol Isomerase (11-Cis) (EC 5.2.1.7), encoded by WP_002892891.1.
- Palmitoyl-CoA (n-C16:0CoA) + 11-cis-retinol <=> 11-Cis-Retinyl-Palmitate + CoA in the cytosol. Long-Chain-Alcohol O-Fatty-Acyltransferase (EC 2.3.1.75, 2.3.1.76, 2.3.1.135), encoded by WP_002893074.1 or CJE146_RS02060.
- Acyl coenzyme A + All-trans-Retinol <=> Retinyl Ester + CoA + H+ in the cytosol. Acyl-CoA:retinol O-acyltransferase, encoded by WP_002893074.1 or CJE146_RS02060.